One subsystem of EMBL GEMs Bacteroides plebeius DSM 17135, a genome-scale metabolic model of Bacteroides plebeius DSM 17135: 10 reactions and 9 genes.
The model file names no subsystems; reactions are grouped by the subsystem or pathway that their identifiers have in BiGG, VMH, KEGG or MetaCyc, so a group may be only a fragment of its pathway.

- ATP + Alpha-D-Ribose 5-phosphate <-> AMP + H+ + 5-Phospho-alpha-D-ribose 1-diphosphate in the cytosol. Phosphoribosylpyrophosphate synthetase (EC 2.7.6.1), encoded by BACPLE_RS15870.
- ATP + 5-Phospho-alpha-D-ribose 1-diphosphate -> Diphosphate + 1-(5-Phosphoribosyl)-ATP in the cytosol. ATP phosphoribosyltransferase (EC 2.4.2.17), encoded by hisG.
- H2O + 1-(5-Phosphoribosyl)-ATP -> H+ + Diphosphate + 1-(5-Phosphoribosyl)-AMP in the cytosol. Phosphoribosyl-ATP pyrophosphatase (EC 3.6.1.31), encoded by hisIE.
- H2O + 1-(5-Phosphoribosyl)-AMP -> 1-(5-Phosphoribosyl)-5-[(5-phosphoribosylamino)methylideneamino]imidazole-4-carboxamide in the cytosol. Phosphoribosyl-AMP cyclohydrolase (EC 3.5.4.19), encoded by hisIE.
- 1-(5-Phosphoribosyl)-5-[(5-phosphoribosylamino)methylideneamino]imidazole-4-carboxamide <-> 5-[(5-phospho-1-deoxyribulos-1-ylamino)methylideneamino]-1-(5-phosphoribosyl)imidazole-4-carboxamide in the cytosol. 1-(5-phosphoribosyl)-5-[(5-phosphoribosylamino)methylideneamino)imidazole-4-carboxamide isomerase (EC 5.3.1.16), encoded by hisA.
- L-Glutamine + 5-[(5-phospho-1-deoxyribulos-1-ylamino)methylideneamino]-1-(5-phosphoribosyl)imidazole-4-carboxamide -> 5-Amino-1-(5-Phospho-D-ribosyl)imidazole-4-carboxamide + D-erythro-1-(Imidazol-4-yl)glycerol 3-phosphate + L-Glutamate + H+ in the cytosol. Imidazole-glycerol-3-phosphate synthase (EC 4.1.3.-), encoded by hisF.
- D-erythro-1-(Imidazol-4-yl)glycerol 3-phosphate -> H2O + 3-(Imidazol-4-yl)-2-oxopropyl phosphate in the cytosol. Imidazoleglycerol-phosphate dehydratase (EC 4.2.1.19), encoded by hisB.
- L-Glutamate + 3-(Imidazol-4-yl)-2-oxopropyl phosphate -> 2-Oxoglutarate + L-Histidinol phosphate in the cytosol. Histidinol-phosphate transaminase (EC 2.6.1.9), encoded by hisC.
- H2O + L-Histidinol phosphate -> L-Histidinol + Phosphate in the cytosol. Histidinol-phosphatase (EC 3.1.3.15), encoded by hisB or BACPLE_RS15745.
- H2O + L-Histidinol + 2 NAD+ -> 3 H+ + L-Histidine + 2 NADH in the cytosol. Histidinol dehydrogenase (EC 1.1.1.23), encoded by hisD.

Subsystem: Histidine metabolism